364410.3 (emmamglass/ProbioticsAndWomensHealth): Phenylalanine metabolism
Organism: Granulibacter bethesdensis
16 reactions and 21 genes.
The model file names no subsystems; reactions are grouped by the subsystem or pathway that their identifiers have in BiGG, VMH, KEGG or MetaCyc, so a group may be only a fragment of its pathway.
Gene identifiers with a prefix, such as sna:Snas_2828, appear to be sequence matches in KEGG and can belong to other species.

1. trans-Cinnamate,NADH:oxygen oxidoreductase (2,3-hydroxylating) (rxn04598_c), EC 1.14.12.19
   (E)-Cinnamate + NADH + O2 + H+ -> cis-3-(3-Carboxyethenyl)-3,5-cyclohexadiene-1,2-diol + NAD  (cytosol)
   Genes: sna:Snas_2828

2. Phenylpropanoate:NAD+ delta2-oxidoreductase (rxn01610_c), EC 1.3.1.31
   NADH + H+ + (E)-Cinnamate <-> Phenylpropanoate + NAD  (cytosol)
   Genes: tep:TepRe1_1798

3. 3-phenylpropanoate,NADH:oxygen oxidoreductase (2,3-hydroxylating) (rxn04597_c), EC 1.14.12.19
   Phenylpropanoate + NADH + O2 + H+ -> cis-3-(3-carboxyethyl)-3,5-cyclohexadiene-1,2-diol + NAD  (cytosol)
   Genes: sna:Snas_2828

4. N-Benzoylglycine amidohydrolase (rxn01037_c), EC 3.5.1.32
   Hippurate + H2O <-> Glycine + Benzoate  (cytosol)
   Genes: smq:SinmeB_0180

5. 2,3-Dehydroadipyl-Coa Hydratase (rxn37816_c), EC 4.2.1.17
   (3S)-3-Hydroxyadipyl-CoA <-> 5-Carboxy-2-pentenoyl-CoA + H2O  (cytosol)
   Genes: gbs:GbCGDNIH4_1815 or dex:HWD60_13890

6. 3-Hydroxyadipyl-Coa Dehydrogenase (rxn37809_c), EC 1.1.1.157, 1.1.1.35
   NAD + (3S)-3-Hydroxyadipyl-CoA <-> 3-Oxoadipyl-CoA + NADH + H+  (cytosol)
   Genes: gbh:GbCGDNIH2_2092

7. Succinyl-CoA:acetyl-CoA C-acyltransferase (rxn00598_c), EC 2.3.1.-, 2.3.1.16, 2.3.1.174
   Acetyl-CoA + Succinyl-CoA <-> 3-Oxoadipyl-CoA + CoA  (cytosol)

8. D-Phenylalanine:2-oxoglutarate aminotransferase (rxn01156_c), EC 2.6.1.21
   D-Phenylalanine + 2-Oxoglutarate <-> Phenylpyruvate + D-Glutamate  (cytosol)
   Genes: gbh:GbCGDNIH2_1121 or shum:STHU_25910

9. Phenylalanine Transaminase (rxn38254_c), EC 2.6.1.1, 2.6.1.5, 2.6.1.57
   L-Glutamate + Phenylpyruvate <-> 2-Oxoglutarate + L-Phenylalanine  (cytosol)
   Genes: gbs:GbCGDNIH4_0716 or gbe:GbCGDNIH1_0715 or ari:UM93_09975 or gbc:GbCGDNIH3_0140

10. L-Phenylalanine:Oxygen Oxidoreductase (Decarboxylating) (rxn32630_c), EC 1.11.1.21, 1.11.1.7, 1.13.12.9
   O2 + L-Phenylalanine -> H2O + CO2 + 2-Phenylacetamide  (cytosol)
   Genes: gbe:GbCGDNIH1_1677

11. 2-phenylacetamide amidohydrolase (rxn32389_c), EC 3.5.1.4
   2-Phenylacetamide + H2O + H+ <-> NH3 + PACT  (cytosol)
   Genes: vei:Veis_0353 or lagg:B0E33_10030 or gbc:GbCGDNIH3_1839

12. Phenylacetate-Coa Ligase (rxn30045_c), EC 6.2.1.30
   PACT + ATP + CoA -> Phenylacetyl-CoA + PPi + AMP + 2 H+  (cytosol)
   Genes: dwd:DSCW_47150

13. phenylacetyl-CoA:quinone oxidoreductase (rxn04999_c), EC 1.17.5.1
   2 Chinone + H2O + Phenylacetyl-CoA <-> Phenylglyoxylyl-CoA + 2 Quinol  (cytosol)
   Genes: azi:AzCIB_2846

14. phenylglyoxylyl-CoA hydrolase (rxn05047_c), EC 3.1.2.25
   H2O + Phenylglyoxylyl-CoA -> Benzoylformate + CoA + H+  (cytosol)
   Genes: azi:AzCIB_2846

15. Phenylacetyl-Coa:Oxygen Oxidoreductase (1,2-Epoxidizing) (rxn16679_c), EC 1.14.13.149
   NADPH + O2 + H+ + Phenylacetyl-CoA -> 2-(1,2-Epoxy-1,2-dihydrophenyl)acetyl-CoA + H2O + NADP  (cytosol)
   Genes: rhoz:GXP67_11445 or sth:STH2483

16. L-Phenylalanine Carboxy-Lyase (Phenylethylamine-Forming) (rxn00497_c), EC 4.1.1.28, 4.1.1.53
   L-Phenylalanine + H+ -> Phenethylamine + CO2  (cytosol)
   Genes: gbh:GbCGDNIH2_0718